# Cardiolipin Biosynthesis CL(15:0/i-16:0/i-19:0/23:0) (SMP0205328, PW207021)

Organism: Homo sapiens
Category: Metabolite Pathway / Metabolic

## Description
Cardiolipin (CL) is an important component of the inner mitochondrial membrane where it constitutes about 20% of the total lipid composition. It is essential for the optimal function of numerous enzymes that are involved in mitochondrial energy metabolism (Wikipedia). Cardiolipin biosynthesis occurs mainly in the mitochondria, but there also exists an alternative synthesis route for CDP-diacylglycerol that takes place in the endoplasmic reticulum. This second route may supplement this pathway. All membrane-localized enzymes are coloured dark green in the image. First, dihydroxyacetone phosphate (or glycerone phosphate) from glycolysis is used by the cytosolic enzyme glycerol-3-phosphate dehydrogenase [NAD(+)] to synthesize sn-glycerol 3-phosphate. Second, the mitochondrial outer membrane enzyme glycerol-3-phosphate acyltransferase esterifies an acyl-group to the sn-1 position of sn-glycerol 3-phosphate to form 1-acyl-sn-glycerol 3-phosphate (lysophosphatidic acid or LPA). Third, the enzyme 1-acyl-sn-glycerol-3-phosphate acyltransferase converts LPA into phosphatidic acid (PA or 1,2-diacyl-sn-glycerol 3-phosphate) by esterifying an acyl-group to the sn-2 position of the glycerol backbone. PA is then transferred to the inner mitochondrial membrane to continue cardiolipin synthesis. Fourth, magnesium-dependent phosphatidate cytidylyltransferase catalyzes the conversion of PA into CDP-diacylglycerol. Fifth, CDP-diacylglycerol--glycerol-3-phosphate 3-phosphatidyltransferase synthesizes phosphatidylglycerophosphate (PGP). Sixth, phosphatidylglycerophosphatase and protein-tyrosine phosphatase dephosphorylates PGP to form phosphatidylglycerol (PG). Last, cardiolipin synthase catalyzes the synthesis of cardiolipin by transferring a phosphatidyl group from a second CDP-diacylglycerol to PG. It requires a divalent metal cation cofactor.

## Metabolites
Dihydroxyacetone phosphate

## References
PMID 16678169, PMID 21173190, PMID 22409430, PMID 16460752